A KEGG organism pathway
Organism: Thermosulfuriphilus ammonigenes (Prokaryotes > Bacteria > Thermodesulfobacteriota > Thermosulfuriphilus)
The steps and any description are KEGG's general ones. This genome's genes are matched to them by orthology.

[Reaction sequence 1]
(1) D-Fructose 6-phosphate => D-Glucosamine 6-phosphate. L-Glutamine + D-Fructose 6-phosphate <=> L-Glutamate + D-Glucosamine 6-phosphate (R00768, EC 2.6.1.16). Catalysed by glutamine---fructose-6-phosphate transaminase (isomerizing): glmS (G4V39_02940).
(2) D-Glucosamine 6-phosphate => alpha-D-Glucosamine 1-phosphate. alpha-D-Glucosamine 1-phosphate <=> D-Glucosamine 6-phosphate (R02060, EC 5.4.2.10). Catalysed by phosphoglucosamine mutase: G4V39_07500.
(3) alpha-D-Glucosamine 1-phosphate => N-Acetyl-alpha-D-glucosamine 1-phosphate. Acetyl-CoA + alpha-D-Glucosamine 1-phosphate <=> CoA + N-Acetyl-alpha-D-glucosamine 1-phosphate (R05332, EC 2.3.1.157). Catalysed by bifunctional UDP-N-acetylglucosamine pyrophosphorylase / glucosamine-1-phosphate N-acetyltransferase: G4V39_05630; glucosamine-1-phosphate N-acetyltransferase: G4V39_07000.
(4) N-Acetyl-alpha-D-glucosamine 1-phosphate => UDP-N-acetyl-alpha-D-glucosamine. UTP + N-Acetyl-alpha-D-glucosamine 1-phosphate <=> Diphosphate + UDP-N-acetyl-alpha-D-glucosamine (R00416, EC 2.7.7.23). Catalysed by bifunctional UDP-N-acetylglucosamine pyrophosphorylase / glucosamine-1-phosphate N-acetyltransferase: G4V39_05630.
(5) UDP-N-acetyl-alpha-D-glucosamine => UDP-N-acetyl-3-(1-carboxyvinyl)-D-glucosamine. Phosphoenolpyruvate + UDP-N-acetyl-alpha-D-glucosamine <=> UDP-N-acetyl-3-(1-carboxyvinyl)-D-glucosamine + Orthophosphate (R00660, EC 2.5.1.7). Catalysed by UDP-N-acetylglucosamine 1-carboxyvinyltransferase: murA (G4V39_09330).
(6) UDP-N-acetyl-3-(1-carboxyvinyl)-D-glucosamine => UDP-N-acetylmuramate. UDP-N-acetylmuramate + NAD+ <=> UDP-N-acetyl-3-(1-carboxyvinyl)-D-glucosamine + NADH + H+ (R03191, EC 1.3.1.98). Catalysed by UDP-N-acetylmuramate dehydrogenase: murB (G4V39_09585). Alternatively: UDP-N-acetylmuramate + NADP+ <=> UDP-N-acetyl-3-(1-carboxyvinyl)-D-glucosamine + NADPH + H+ (R03192, EC 1.3.1.98). Catalysed by UDP-N-acetylmuramate dehydrogenase: murB.

[Reaction sequence 2]
(1) D-Ribulose 5-phosphate => D-Arabinose 5-phosphate. D-Arabinose 5-phosphate <=> D-Ribulose 5-phosphate (R01530, EC 5.3.1.13). Catalysed by arabinose-5-phosphate isomerase: G4V39_02885.
(2) D-Arabinose 5-phosphate => 3-Deoxy-D-manno-octulosonate 8-phosphate. 3-Deoxy-D-manno-octulosonate 8-phosphate + Orthophosphate <=> Phosphoenolpyruvate + D-Arabinose 5-phosphate + H2O (R03254, EC 2.5.1.55). Catalysed by 2-dehydro-3-deoxyphosphooctonate aldolase (KDO 8-P synthase): kdsA (G4V39_08235).
(3) 3-Deoxy-D-manno-octulosonate 8-phosphate => 3-Deoxy-D-manno-octulosonate. 3-Deoxy-D-manno-octulosonate 8-phosphate + H2O <=> 3-Deoxy-D-manno-octulosonate + Orthophosphate (R03350, EC 3.1.3.45). Catalysed by 3-deoxy-D-manno-octulosonate 8-phosphate phosphatase (KDO 8-P phosphatase): G4V39_08240.
(4) 3-Deoxy-D-manno-octulosonate => CMP-3-deoxy-D-manno-octulosonate. CTP + 3-Deoxy-D-manno-octulosonate <=> Diphosphate + CMP-3-deoxy-D-manno-octulosonate (R03351, EC 2.7.7.38). Catalysed by 3-deoxy-manno-octulosonate cytidylyltransferase (CMP-KDO synthetase): kdsB (G4V39_03700).

[Reaction sequence 3]
(1) UDP-N-acetyl-alpha-D-glucosamine => UDP-N-acetyl-2-amino-2-deoxy-D-glucuronate. UDP-N-acetyl-alpha-D-glucosamine + 2 NAD+ + H2O <=> UDP-N-acetyl-2-amino-2-deoxy-D-glucuronate + 2 NADH + 2 H+ (R00421, EC 1.1.1.136). Catalysed by UDP-N-acetyl-D-glucosamine/UDP-N-acetyl-D-galactosamine dehydrogenase: G4V39_05765.
(2) UDP-N-acetyl-2-amino-2-deoxy-D-glucuronate <=> UDP-N-acetyl-D-galactosaminuronic acid (R08706, EC 5.1.3.45). Catalysed by UDP-N-acetylglucosamine/UDP-N-acetyl-alpha-D-glucosaminouronate 4-epimerase: G4V39_07430.
(3) From the substrate of step 1: UDP-N-acetyl-alpha-D-glucosamine <=> UDP-N-acetyl-D-galactosamine (R00418, EC 5.1.3.7). Catalysed by UDP-N-acetylglucosamine/UDP-N-acetyl-alpha-D-glucosaminouronate 4-epimerase: G4V39_07430.
(4) UDP-N-acetyl-D-galactosamine => UDP-N-acetyl-D-galactosaminuronic acid. UDP-N-acetyl-D-galactosamine + 2 NAD+ + H2O <=> UDP-N-acetyl-D-galactosaminuronic acid + 2 NADH + 2 H+ (R06894, EC 1.1.1.-). Catalysed by UDP-N-acetyl-D-glucosamine/UDP-N-acetyl-D-galactosamine dehydrogenase: G4V39_05765.

[Reaction sequence 4]
(1) alpha-D-Glucose => alpha-D-Glucose 6-phosphate. ATP + alpha-D-Glucose <=> ADP + alpha-D-Glucose 6-phosphate (R01786, EC 2.7.1.2). Catalysed by glucokinase: glk (G4V39_07045).
(2) alpha-D-Glucose 6-phosphate => D-Glucose 1-phosphate. D-Glucose 1-phosphate <=> alpha-D-Glucose 6-phosphate (R00959, EC 5.4.2.2). Catalysed by phosphomannomutase / phosphoglucomutase: G4V39_08570.
(3) D-Glucose 1-phosphate => UDP-glucose. UTP + D-Glucose 1-phosphate <=> Diphosphate + UDP-glucose (R00289, EC 2.7.7.9). Catalysed by UTP--glucose-1-phosphate uridylyltransferase: galU (G4V39_05120).

[Reaction sequence 5]
(1) D-Fructose 6-phosphate <=> D-Mannose 6-phosphate. D-Mannose 6-phosphate <=> D-Fructose 6-phosphate (R00772, EC 5.3.1.8). Catalysed by mannose-6-phosphate isomerase: G4V39_04705.
(2) D-Mannose 6-phosphate <=> D-Mannose 1-phosphate (R01818, EC 5.4.2.8). Catalysed by phosphomannomutase / phosphoglucomutase: G4V39_08570.
(3) D-Mannose 1-phosphate => GDP-mannose. GTP + D-Mannose 1-phosphate <=> Diphosphate + GDP-mannose (R00885, EC 2.7.7.13). Catalysed by mannose-1-phosphate guanylyltransferase: G4V39_07230; mannose-1-phosphate guanylyltransferase: G4V39_03985.

[Reaction sequence 6]
(1) UDP-glucose => UDP-glucuronate. UDP-glucose + H2O + 2 NAD+ <=> UDP-glucuronate + 2 NADH + 2 H+ (R00286, EC 1.1.1.22). Catalysed by UDPglucose 6-dehydrogenase: G4V39_02930.
(2) UDP-glucuronate <=> UDP-D-galacturonate (R01385, EC 5.1.3.6). Catalysed by UDP-glucuronate 4-epimerase: G4V39_02935.

[Reaction sequence 7 (genes listed for only part of it)]
(1) Sedoheptulose 7-phosphate <=> D-glycero-beta-D-manno-Heptose 7-phosphate (R05645, EC 5.3.1.28). Catalysed by D-sedoheptulose 7-phosphate isomerase: G4V39_04975.
(2) D-glycero-beta-D-manno-Heptose 7-phosphate => D-glycero-beta-D-manno-Heptose 1,7-bisphosphate. ATP + D-glycero-beta-D-manno-Heptose 7-phosphate <=> ADP + D-glycero-beta-D-manno-Heptose 1,7-bisphosphate (R05646, EC 2.7.1.167). Catalysed by D-glycero-beta-D-manno-heptose-7-phosphate kinase: rfaE1 (G4V39_06715).
(3) D-glycero-beta-D-manno-Heptose 1,7-bisphosphate => D-glycero-beta-D-manno-Heptose 1-phosphate. D-glycero-beta-D-manno-Heptose 1,7-bisphosphate + H2O <=> D-glycero-beta-D-manno-Heptose 1-phosphate + Orthophosphate (R05647, EC 3.1.3.82). Catalysed by D-glycero-D-manno-heptose 1,7-bisphosphate phosphatase: G4V39_00300.
(4) D-glycero-beta-D-manno-Heptose 1-phosphate => ADP-D-glycero-beta-D-manno-heptose. Reaction R05644. No gene is listed for this step.
(5) ADP-D-glycero-beta-D-manno-heptose => ADP-L-glycero-beta-D-manno-heptose. Reaction R05176. No gene is listed for this step.

[Reaction sequence 8 (genes listed for only part of it)]
(1) Sedoheptulose 7-phosphate <=> D-glycero-alpha-D-manno-Heptose 7-phosphate (R09769, EC 5.3.1.28). Catalysed by D-sedoheptulose 7-phosphate isomerase: G4V39_04975.
(2) D-glycero-alpha-D-manno-Heptose 7-phosphate => D-glycero-alpha-D-manno-Heptose 1,7-bisphosphate. Reaction R09770. No gene is listed for this step.
(3) D-glycero-alpha-D-manno-Heptose 1,7-bisphosphate => D-glycero-alpha-D-manno-Heptose 1-phosphate. D-glycero-alpha-D-manno-Heptose 1,7-bisphosphate + H2O <=> D-glycero-alpha-D-manno-Heptose 1-phosphate + Orthophosphate (R09771, EC 3.1.3.83). Catalysed by D-glycero-D-manno-heptose 1,7-bisphosphate phosphatase: G4V39_00300.
(4) D-glycero-alpha-D-manno-Heptose 1-phosphate => GDP-D-glycero-alpha-D-manno-heptose. Reaction R09772. No gene is listed for this step.

[Further reactions]
- UDP-2-acetamido-2-deoxy-alpha-D-ribo-hex-3-uluronate => UDP-2-acetamido-3-amino-2,3-dideoxy-alpha-D-glucuronate. UDP-2-acetamido-2-deoxy-alpha-D-ribo-hex-3-uluronate + L-Glutamate <=> UDP-2-acetamido-3-amino-2,3-dideoxy-alpha-D-glucuronate + 2-Oxoglutarate (R10141, EC 2.6.1.98). Catalysed by UDP-2-acetamido-2-deoxy-ribo-hexuluronate aminotransferase: G4V39_06450.
- GDP-mannose => GDP-4-dehydro-6-deoxy-D-mannose. GDP-mannose <=> GDP-4-dehydro-6-deoxy-D-mannose + H2O (R00888, EC 4.2.1.47). Catalysed by GDPmannose 4,6-dehydratase: gmd (G4V39_08795).
- N-Acetylmuramate => N-Acetylmuramic acid alpha-1-phosphate. N-Acetylmuramate + ATP <=> N-Acetylmuramic acid alpha-1-phosphate + ADP (R11024, EC 2.7.1.221). Catalysed by N-acetylmuramate 1-kinase: G4V39_07225.
- alpha-D-Galactose 1-phosphate => UDP-alpha-D-galactose. UDP-glucose + alpha-D-Galactose 1-phosphate <=> D-Glucose 1-phosphate + UDP-alpha-D-galactose (R00955, EC 2.7.7.12). Catalysed by UDPglucose--hexose-1-phosphate uridylyltransferase: galT (G4V39_07410).
- UDP-glucose <=> UDP-alpha-D-galactose (R00291, EC 5.1.3.2). Catalysed by UDP-glucose 4-epimerase: G4V39_00125.
- D-Glucose 1-phosphate => ADP-glucose. ATP + D-Glucose 1-phosphate <=> Diphosphate + ADP-glucose (R00948, EC 2.7.7.27). Catalysed by glucose-1-phosphate adenylyltransferase: G4V39_07210, G4V39_07215.
- alpha-D-Glucose 6-phosphate <=> D-Fructose 6-phosphate (R13199, EC 5.3.1.9). Catalysed by glucose-6-phosphate isomerase: G4V39_04960.
- N-Acetyl-D-glucosamine => N-Acetyl-alpha-D-glucosamine 1-phosphate. N-Acetyl-D-glucosamine + ATP <=> N-Acetyl-alpha-D-glucosamine 1-phosphate + ADP (R08968, EC 2.7.1.162, 2.7.1.-). Catalysed by N-acetylmuramate 1-kinase: G4V39_07225.

The pathway described above: Biosynthesis of nucleotide sugars - Thermosulfuriphilus ammonigenes
KEGG pathway tav01250
Class: Pathway map

[Modules complete in this genome]
- CMP-KDO biosynthesis, ribulose-5P => CMP-KDO (M00063)
- UDP-Glc biosynthesis, Glc => UDP-Glc (M00549)
- UDP-GlcNAc biosynthesis, prokaryotes, Fru-6P => UDP-GlcNAc (M00909)
- UDP-MurNAc biosynthesis, Fru-6P => UDP-MurNAc (M00995)
- UDP-GalNAcA biosynthesis, UDP-GlcNAc => UDP-GalNAcA (M01036)
- UDP-GlcA/GalA biosynthesis, UDP-Glc => UDP-GlcA => UDP-GalA (M00999)
- GDP-Man biosynthesis, Fru-6P => GDP-Man (M01000)
